Pentose phosphate pathway in Bacillus cereus (strain AH187)
Subsystem of Path2Models BMID000000141172, a genome-scale metabolic model of Bacillus cereus (strain AH187). It holds 31 reactions and 53 genes.
The model assigns no subsystems; reactions are grouped by the KEGG pathway of their KEGG reaction, so a group may be only a fragment of its pathway. Arrows are two-way because the pipeline did not curate directions.

1. D-fructose-1,6-bisphosphate D-glyceraldehyde-3-phosphate-lyase (glycerone-phosphate-forming) (MNXR2184_i), EC 4.1.2.13
   D-fructofuranose 1,6-bisphosphate(4-) ⇌ D-glyceraldehyde 3-phosphate + glycerone phosphate  (intracellular)
   Genes: BCAH187_A5513 or MetaCyc_GHXM_2971_MONOMER or MetaCyc_GHXM_5437_MONOMER

2. D-glyceraldehyde 3-phosphate:NADP+ oxidoreductase (MNXR6972_i), EC 1.2.1.9
   H2O + NADP(+) + D-glyceraldehyde 3-phosphate ⇌ 2 H(+) + 3-phospho-D-glycerate + NADPH  (intracellular)
   Genes: BCAH187_A1032 or MetaCyc_GHXM_4639_MONOMER or MetaCyc_GHXM_5213_MONOMER or MetaCyc_GHXM_996_MONOMER

3. 2-deoxy-D-ribose-5-phosphate acetaldehyde-lyase (D-glyceraldehyde-3-phosphate-forming) (MNXR1794_i), EC 4.1.2.4
   D-glyceraldehyde 3-phosphate + acetaldehyde ⇌ 2-deoxy-D-ribofuranose 5-phosphate(2-)  (intracellular)
   Genes: BCAH187_A2002 or MetaCyc_GHXM_1955_MONOMER

4. R02750 (MNXR34453_i), EC 2.7.1.15
   H(+) + 2-deoxy-D-ribofuranose 5-phosphate(2-) + ADP ⇌ ATP + Deoxyribose  (intracellular)
   Genes: BCAH187_A0794

5. 2-deoxy-D-ribose 1-phosphate 1,5-phosphomutase (MNXR4396_i), EC 5.4.2.7
   2-deoxy-alpha-D-ribose 1-phosphate(2-) ⇌ 2-deoxy-D-ribofuranose 5-phosphate(2-)  (intracellular)
   Genes: BCAH187_A4220 or MetaCyc_GHXM_4156_MONOMER

6. Sedoheptulose-7-phosphate:D-glyceraldehyde-3-phosphate glycolaldehyde transferase (MNXR56324_i), EC 2.2.1.1
   sedoheptulose 7-phosphate(2-) + D-glyceraldehyde 3-phosphate ⇌ D-xylulose 5-phosphate(2-) + D-ribose 5-phosphate  (intracellular)
   Genes: BCAH187_A3413 or BCAH187_A3742 or MetaCyc_GHXM_3359_MONOMER or MetaCyc_GHXM_3687_MONOMER

7. ATP:D-ribose-5-phosphate diphosphotransferase (MNXR55861_i), EC 2.7.6.1
   H(+) + AMP + 5-phosphoribosyl diphosphate ⇌ ATP + D-ribose 5-phosphate  (intracellular)
   Genes: BCAH187_A0059 or MetaCyc_GHXM_57_MONOMER

8. D-Ribose 1,5-phosphomutase (MNXR55844_i), EC 5.4.2.2, 5.4.2.7
   alpha-D-ribose 1-phosphate(2-) ⇌ D-ribose 5-phosphate  (intracellular)
   Genes: BCAH187_A4220 or BCAH187_A5064 or MetaCyc_GHXM_4156_MONOMER

9. ATP:D-ribose 5-phosphotransferase (MNXR57089_i), EC 2.7.1.15
   H(+) + ADP + D-ribose 5-phosphate ⇌ ATP + beta-D-ribose  (intracellular)
   Genes: BCAH187_A0794

10. D-ribose-5-phosphate aldose-ketose-isomerase (MNXR55894_i), EC 5.3.1.20, 5.3.1.6
   D-ribulose 5-phosphate(2-) ⇌ D-ribose 5-phosphate  (intracellular)
   Genes: BCAH187_A2843 or BCAH187_A5496 or MetaCyc_GHXM_5420_MONOMER or MetaCyc_GHXM_2793_MONOMER

11. D-Ribulose-5-phosphate 3-epimerase (MNXR4653_i), EC 5.1.3.1
   D-xylulose 5-phosphate(2-) ⇌ D-ribulose 5-phosphate(2-)  (intracellular)
   Genes: BCAH187_A3908 or MetaCyc_GHXM_3851_MONOMER

12. 6-phospho-D-gluconate:NADP+ 2-oxidoreductase (decarboxylating) (MNXR2793_i), EC 1.1.1.-, 1.1.1.44
   CO(2) + D-ribulose 5-phosphate(2-) + NADPH ⇌ 6-phosphonatooxy-D-gluconate + NADP(+)  (intracellular)
   Genes: BCAH187_A0208 or BCAH187_A3412 or MetaCyc_GHXM_2336_MONOMER or MetaCyc_GHXM_200_MONOMER

13. 6-Phospho-D-glucono-1,5-lactone lactonohydrolase (MNXR4190_i), EC 3.1.1.31
   H2O + 6-O-phosphono-D-glucono-1,5-lactone ⇌ H(+) + 6-phosphonatooxy-D-gluconate  (intracellular)
   Genes: BCAH187_A3408 or MetaCyc_GHXM_3360_MONOMER

14. ATP:D-Gluconate 6-phosphotransferase (MNXR2794_i), EC 2.7.1.12
   H(+) + 6-phosphonatooxy-D-gluconate + ADP ⇌ ATP + D-gluconate  (intracellular)
   Genes: BCAH187_A0206 or BCAH187_A3409 or MetaCyc_GHXM_198_MONOMER or MetaCyc_GHXM_3355_MONOMER

15. D-gluconate:NADP+ 2-oxidoreductase (MNXR6884_i), EC 1.1.1.215
   H(+) + 2-dehydro-D-gluconate + NADPH ⇌ D-gluconate + NADP(+)  (intracellular)
   Genes: BCAH187_A5047

16. D-Gluconate:(acceptor) 2-oxidoreductase (MNXR59281_i), EC 1.1.99.3
   H(+) + D-gluconate + FAD ⇌ H(+) + FADH2 + 2-dehydro-D-gluconate  (intracellular)
   Genes: BCAH187_A5047

17. D-Glucono-1,5-lactone lactonohydrolase (MNXR5689_i), EC 3.1.1.17
   H2O + D-glucono-1,5-lactone ⇌ H(+) + D-gluconate  (intracellular)

18. D-glucose-6-phosphate:NADP+ 1-oxidoreductase (MNXR2456_i), EC 1.1.1.49
   H(+) + 6-O-phosphono-D-glucono-1,5-lactone + NADPH ⇌ NADP(+) + beta-D-glucose 6-phosphate(2-)  (intracellular)
   Genes: BCAH187_A3414 or MetaCyc_GHXM_3360_MONOMER

19. alpha-D-Glucose 6-phosphate ketol-isomerase (MNXR6501_i), EC 5.1.3.15, 5.3.1.9
   alpha-D-glucose 6-phosphate(2-) ⇌ beta-D-glucose 6-phosphate(2-)  (intracellular)
   Genes: BCAH187_A5042

20. beta-D-Glucose:NADP+ 1-oxoreductase (MNXR6068_i), EC 1.1.1.119, 1.1.1.47
   H(+) + D-glucono-1,5-lactone + NADPH ⇌ beta-D-glucose + NADP(+)  (intracellular)
   Genes: BCAH187_A4852 or MetaCyc_GHXM_4782_MONOMER

21. beta-D-Glucose:NAD+ 1-oxoreductase (MNXR14840_i), EC 1.1.1.118, 1.1.1.47
   H(+) + NADH(2-) + D-glucono-1,5-lactone ⇌ beta-D-glucose + NAD(+)  (intracellular)
   Genes: BCAH187_A4852

22. beta-D-Glucose:oxygen 1-oxidoreductase (MNXR6933_i), EC 1.1.3.4, 1.1.3.5
   beta-D-glucose + dioxygen ⇌ hydrogen peroxide + D-glucono-1,5-lactone  (intracellular)
   Genes: BCAH187_A4852

23. D-Fructose 6-phosphate:D-glyceraldehyde-3-phosphate glycolaldehyde transferase (MNXR35646_i), EC 2.2.1.1
   D-xylulose 5-phosphate(2-) + D-erythrose 4-phosphate(2-) ⇌ D-glyceraldehyde 3-phosphate + beta-D-fructofuranose 6-phosphate(2-)  (intracellular)
   Genes: BCAH187_A3413 or BCAH187_A3742 or MetaCyc_GHXM_3359_MONOMER or MetaCyc_GHXM_3687_MONOMER

24. sedoheptulose-7-phosphate:D-glyceraldehyde-3-phosphate glyceronetransferase (MNXR35645_i), EC 2.2.1.2
   D-erythrose 4-phosphate(2-) + beta-D-fructofuranose 6-phosphate(2-) ⇌ sedoheptulose 7-phosphate(2-) + D-glyceraldehyde 3-phosphate  (intracellular)
   Genes: BCAH187_A0799 or BCAH187_A3411 or MetaCyc_GHXM_772_MONOMER or MetaCyc_GHXM_3357_MONOMER

25. D-Xylulose 5-phosphate D-glyceraldehyde-3-phosphate-lyase (adding phosphate; acetyl-phosphate-forming) (MNXR5894_i), EC 4.1.2.22, 4.1.2.9
   H2O + acetyl phosphate(2-) + D-glyceraldehyde 3-phosphate ⇌ D-xylulose 5-phosphate(2-) + phosphate  (intracellular)

26. ATP:D-fructose-6-phosphate 1-phosphotransferase (MNXR39694_i), EC 2.7.1.11
   H(+) + D-fructofuranose 1,6-bisphosphate(4-) + ADP ⇌ ATP + beta-D-fructofuranose 6-phosphate(2-)  (intracellular)
   Genes: BCAH187_A4725 or BCAH187_A5104 or BCAH187_A5511 or MetaCyc_GHXM_4656_MONOMER

27. D-Fructose-1,6-bisphosphate 1-phosphohydrolase (MNXR39683_i), EC 3.1.3.11
   H2O + D-fructofuranose 1,6-bisphosphate(4-) ⇌ beta-D-fructofuranose 6-phosphate(2-) + phosphate  (intracellular)
   Genes: BCAH187_A5104 or BCAH187_A5511 or BCAH187_A4725 or MetaCyc_GHXM_5031_MONOMER or MetaCyc_GHXM_5435_MONOMER

28. alpha-D-Glucose 6-phosphate ketol-isomerase (MNXR35757_i), EC 5.3.1.9
   beta-D-fructofuranose 6-phosphate(2-) ⇌ alpha-D-glucose 6-phosphate(2-)  (intracellular)
   Genes: BCAH187_A5042 or MetaCyc_GHXM_4969_MONOMER

29. ADP:D-fructose-6-phosphate 1-phosphotransferase (MNXR39702_i), EC 2.7.1.146
   H(+) + AMP + D-fructofuranose 1,6-bisphosphate(4-) ⇌ ADP + beta-D-fructofuranose 6-phosphate(2-)  (intracellular)
   Genes: BCAH187_A4725 or BCAH187_A5104 or BCAH187_A5511

30. ATP:2-dehydro-3-deoxy-D-gluconate 6-phosphotransferase (MNXR1485_i), EC 2.7.1.45
   H(+) + 2-dehydro-3-deoxy-6-phosphonato-D-gluconate(3-) + ADP ⇌ ATP + 2-dehydro-3-deoxy-D-gluconate  (intracellular)
   Genes: BCAH187_A4985

31. ATP:(R)-glycerate 2-phosphotransferase (MNXR2757_i), EC 2.7.1.165, 2.7.1.31
   H(+) + 2-phospho-D-glycerate + ADP ⇌ D-glycerate + ATP  (intracellular)
   Genes: MetaCyc_GHXM_189_MONOMER

Genes: BCAH187_A5513, MetaCyc_GHXM_2971_MONOMER, MetaCyc_GHXM_5437_MONOMER, BCAH187_A4725, BCAH187_A5104, BCAH187_A5511, MetaCyc_GHXM_4656_MONOMER, MetaCyc_GHXM_5031_MONOMER, MetaCyc_GHXM_5435_MONOMER, BCAH187_A5042, MetaCyc_GHXM_4969_MONOMER, BCAH187_A1032, MetaCyc_GHXM_4639_MONOMER, MetaCyc_GHXM_5213_MONOMER, MetaCyc_GHXM_996_MONOMER, BCAH187_A0794, BCAH187_A4220, MetaCyc_GHXM_4156_MONOMER, BCAH187_A2002, MetaCyc_GHXM_1955_MONOMER, BCAH187_A0059, MetaCyc_GHXM_57_MONOMER, BCAH187_A5064, BCAH187_A3413, BCAH187_A3742, MetaCyc_GHXM_3359_MONOMER, MetaCyc_GHXM_3687_MONOMER, BCAH187_A2843, BCAH187_A5496, MetaCyc_GHXM_5420_MONOMER, MetaCyc_GHXM_2793_MONOMER, BCAH187_A3908, MetaCyc_GHXM_3851_MONOMER, BCAH187_A0208, BCAH187_A3412, MetaCyc_GHXM_2336_MONOMER, MetaCyc_GHXM_200_MONOMER, BCAH187_A3408, MetaCyc_GHXM_3360_MONOMER, BCAH187_A3414, BCAH187_A4985, BCAH187_A0206, BCAH187_A3409, MetaCyc_GHXM_198_MONOMER, MetaCyc_GHXM_3355_MONOMER, BCAH187_A4852, MetaCyc_GHXM_4782_MONOMER, BCAH187_A0799, BCAH187_A3411, MetaCyc_GHXM_772_MONOMER, MetaCyc_GHXM_3357_MONOMER, BCAH187_A5047, MetaCyc_GHXM_189_MONOMER